target_model_Cluster36_t1pks_otherks (kaist-sbml/gem): Glycolysis/Gluconeogenesis
Organism: an organism or community that the file does not name
20 reactions and 39 genes.

reaction | equation | compartment | EC | gene rule | PMID
ENO: enolase | D-Glycerate 2-phosphate ⇌ H2O + Phosphoenolpyruvate | cytoplasm | 4.2.1.11 | SAP1_RS18320 | -
PYK: pyruvate kinase | Phosphoenolpyruvate + H+ + ADP → Pyruvate + ATP | cytoplasm | 2.7.1.40 | SAP1_RS14745 or SAP1_RS32085 | -
PDH: pyruvate dehydrogenase | CoA + Pyruvate + NAD+ → NADH + CO2 + Acetyl-CoA | cytoplasm | 1.2.1, 1.2.1.51, 1.2.4.1 | SAP1_RS31095 or SAP1_RS29980 or SAP1_RS31095 or SAP1_RS29980 or (SAP1_RS03860 and SAP1_RS37835 and SAP1_RS22710 and SAP1_RS22640) or SAP1_RS17345 or SAP1_RS31110 or SAP1_RS03860 or SAP1_RS11350 | -
PPDK: Pyruvate,phosphate dikinase | Phosphate + ATP + Pyruvate → Diphosphate + H+ + AMP + Phosphoenolpyruvate | cytoplasm | 2.7.9.1 | SAP1_RS29250 | -
FBA2: D-Fructose 1-phosphate D-glyceraldehyde-3-phosphate-lyase | D-Fructose 1-phosphate ⇌ D-Glyceraldehyde + Dihydroxyacetone phosphate | cytoplasm | 4.1.2.13 | SAP1_RS23445 | -
FBA: fructose-bisphosphate aldolase | D-Fructose 1,6-bisphosphate ⇌ Dihydroxyacetone phosphate + Glyceraldehyde 3-phosphate | cytoplasm | 4.1.2.13 | SAP1_RS23445 | -
TPI: triose-phosphate isomerase | Dihydroxyacetone phosphate ⇌ Glyceraldehyde 3-phosphate | cytoplasm | 5.3.1.1 | SCO0578 or SAP1_RS32490 | -
GAPD: glyceraldehyde-3-phosphate dehydrogenase | Glyceraldehyde 3-phosphate + NAD+ + Phosphate ⇌ NADH + 3-Phospho-D-glyceroyl phosphate + H+ | cytoplasm | 1.2.1.12, 1.2.1.59 | SAP1_RS32480 or SAP1_RS15590 or SAP1_RS32480 or SAP1_RS15590 | -
PGK: phosphoglycerate kinase | ATP + 3-Phospho-D-glycerate ⇌ 3-Phospho-D-glyceroyl phosphate + ADP | cytoplasm | 2.7.2.3 | SAP1_RS32485 | -
HEX1: glucokinase (D-glucose:ATP) | ATP + D-Glucose → ADP + H+ + D-Glucose 6-phosphate | cytoplasm | 2.7.1.1, 2.7.1.2 | SAP1_RS11820 or SAP1_RS10465 or SAP1_RS31360 or SAP1_RS07875 | -
PGI: glucose-6-phosphate isomerase | D-Glucose 6-phosphate ⇌ D-Fructose 6-phosphate | cytoplasm | 5.3.1.9 | SAP1_RS32510 or SAP1_RS09375 | -
PFK: phosphofructokinase | ATP + D-Fructose 6-phosphate → H+ + ADP + D-Fructose 1,6-bisphosphate | cytoplasm | 2.7.1.11 | SAP1_RS14730 or SAP1_RS36685 or SAP1_RS31405 or SAP1_RS14730 or SAP1_RS36685 or SAP1_RS31405 | -
FBP: fructose-bisphosphatase | D-Fructose 1,6-bisphosphate + H2O → Phosphate + D-Fructose 6-phosphate | cytoplasm | 3.1.3.11 | SAP1_RS16710 | -
PGM: phosphoglycerate mutase | D-Glycerate 2-phosphate ⇌ 3-Phospho-D-glycerate | cytoplasm | 5.4.2.1, 5.4.2.11, 5.4.2.12 | SAP1_RS28360 or SCO6818 | -
GLBRAN2: 1,4-alpha-glucan branching enzyme (glycogen -> bglycogen) | Glycogen → branching glycogen | cytoplasm | 2.4.1.18 | SAP1_RS38085 or SAP1_RS38090 or SAP1_RS14645 | -
GLCP2: glycogen phosphorylase | Phosphate + branching glycogen → D-Glucose 1-phosphate | cytoplasm | 2.4.1.1 | SAP1_RS14620 | -
GLGC: glucose-1-phosphate adenylyltransferase | D-Glucose 1-phosphate + H+ + ATP → ADPglucose + Diphosphate | cytoplasm | 2.7.7.27 | SAP1_RS37365 | -
GLCS1: glycogen synthase (ADPGlc) | ADPglucose → ADP + H+ + Glycogen | cytoplasm | 2.4.1.21 | SAP1_RS37360 | -
GLCP: glycogen phosphorylase | Phosphate + Glycogen → D-Glucose 1-phosphate | cytoplasm | - | SAP1_RS14620 | -
GLDBRAN2: glycogen debranching enzyme (bglycogen -> glycogen) | branching glycogen → Glycogen | cytoplasm | 2.4.1.18 | SAP1_RS11330 or SAP1_RS14565 or SAP1_RS11330 or SAP1_RS14565 | -

Genes: SAP1_RS18320, SAP1_RS23445, SAP1_RS16710, SAP1_RS32480, SAP1_RS15590, SAP1_RS38085, SAP1_RS38090, SAP1_RS14645, SAP1_RS14620, SAP1_RS37360, SAP1_RS11330, SAP1_RS14565, SAP1_RS37365, SAP1_RS11820, SAP1_RS10465, SAP1_RS31360, SAP1_RS07875, SAP1_RS31095, SAP1_RS29980, SAP1_RS03860, SAP1_RS37835, SAP1_RS22710, SAP1_RS22640, SAP1_RS17345, SAP1_RS31110, SAP1_RS11350, SAP1_RS14730, SAP1_RS36685, SAP1_RS31405, SAP1_RS32510, SAP1_RS09375, SAP1_RS32485, SAP1_RS28360, SCO6818, SAP1_RS29250, SAP1_RS14745, SAP1_RS32085, SCO0578, SAP1_RS32490